One subsystem of Porphyromonas_gingivalis_strain_A7436_SEED_model (emmamglass/reconstructor), a genome-scale metabolic model of Porphyromonas gingivalis: 3 reactions and 3 genes.
The model file names no subsystems; reactions are grouped by the subsystem or pathway that their identifiers have in BiGG, VMH, KEGG or MetaCyc, so a group may be only a fragment of its pathway.

1. beta-D-Galactosyl-1,4-beta-D-glucosylceramide galactohydrolase, EC 3.2.1.23
   H2O + LacCer <=> Galactose + Glucocerebroside  (cytosol_0)
   Genes: fig|837.83.peg.1160 or fig|837.83.peg.1398

2. beta-D-Galactosyl-1,4-beta-D-glucosylceramide galactohydrolase, EC 3.2.1.23
   H2O + LacCer <=> beta D-Galactose + Glucocerebroside  (cytosol_0)
   Genes: fig|837.83.peg.1160 or fig|837.83.peg.1398

3. Sphingomyelin cholinephosphohydrolase, EC 3.1.4.12
   H2O + Sphingomyelin <=> H+ + Ceramide + Phosphocholine  (cytosol_0)
   Genes: fig|837.83.peg.174

Subsystem: Sphingolipid metabolism